One subsystem of AGORA2 Enterococcus faecalis T10, a genome-scale metabolic model of Enterococcus faecalis T10, version 2.01: 170 reactions and 175 genes (part 1 of 2).

- 1,5-Diaminopentane [cytosol] -> 1,5-Diaminopentane [extracellular space]. 1,5-Diaminopentane (cadaverine) export, no gene assigned.
- 2-Oxobutanoate [extracellular space] + H+ [extracellular space] <-> 2-Oxobutanoate [cytosol] + H+ [cytosol]. 2-Oxobutanoate transport via proton symport, reversible, no gene assigned.
- 4-Aminobenzoate [extracellular space] + H+ [extracellular space] -> 4-Aminobenzoate [cytosol] + H+ [cytosol]. 4-aminobenzoic acid transport via proton symport, no gene assigned.
- 5-Fluorouracil [extracellular space] <-> 5-Fluorouracil [cytosol]. 5-Fluorouracil transport via Faciliated Diffusion, no gene assigned.
- Acetaldehyde [extracellular space] <-> Acetaldehyde [cytosol]. Acetaldehyde Reversible Transport, no gene assigned.
- N-acetyl-D-glucosamine [extracellular space] + H+ [extracellular space] -> N-acetyl-D-glucosamine [cytosol] + H+ [cytosol]. N-acetylglucosamine transport via proton symport irreversible, no gene assigned.
- N-acetyl-D-glucosamine [extracellular space] + Phosphoenolpyruvate [cytosol] -> N-acetyl-D-glucosamine 6-phosphate(2-) [cytosol] + Pyruvate [cytosol]. N-Acetyl-D-glucosamine transport via PEP:Pyr PTS (EC 2.7.1.69), encoded by WMW_RS05915 and WMW_RS09595 and WMW_RS09595 and unknown gene.
- H+ [extracellular space] + Pyruvate [extracellular space] <-> H+ [cytosol] + Pyruvate [cytosol]. Transport of Pyruvate Reversible via Proton Symport, no gene assigned.
- (R)-Acetoin [extracellular space] <-> (R)-Acetoin [cytosol]. R acetoin diffusion, no gene assigned.
- Acetate [extracellular space] <-> Acetate [cytosol]. acetate transporter, no gene assigned.
- Adenine [extracellular space] + H+ [extracellular space] -> Adenine [cytosol] + H+ [cytosol]. adenine transport in via proton symport, no gene assigned.
- Adenosine [extracellular space] + H+ [extracellular space] <-> Adenosine [cytosol] + H+ [cytosol]. Adenosine Transport Cnt3, no gene assigned.
- Adenosylcobalamin [extracellular space] + ATP [cytosol] + H2O [cytosol] -> Adenosylcobalamin [cytosol] + ADP [cytosol] + H+ [cytosol] + phosphate [cytosol]. Adenosylcobalamin transport via ABC system, encoded by 1169295.3.1371_54.peg or 1169295.3.1372_56.peg or 1169295.3.1373_55.peg.
- L-alanyl-L-aspartate [extracellular space] + ATP [cytosol] + H2O [cytosol] -> ADP [cytosol] + L-alanyl-L-aspartate [cytosol] + H+ [cytosol] + phosphate [cytosol]. L-alanyl-L-aspartate transport via ABC system, encoded by (WMW_RS06840 or WMW_RS15765) or (WMW_RS15755 or WMW_RS06830) or (WMW_RS15770 or WMW_RS06835) or (WMW_RS07690 or WMW_RS06365 or WMW_RS06815 or WMW_RS15750 or WMW_RS15665 or WMW_RS09585 or WMW_RS10960 or WMW_RS03780 or WMW_RS15480).
- L-alanyl-L-glutamine [extracellular space] + ATP [cytosol] + H2O [cytosol] -> ADP [cytosol] + L-alanyl-L-glutamine [cytosol] + H+ [cytosol] + phosphate [cytosol]. L-alanyl-L-glutamine transport via ABC system, encoded by (WMW_RS15765 or WMW_RS06840) or (WMW_RS15755 or WMW_RS06830) or (WMW_RS15770 or WMW_RS06835) or (WMW_RS15750 or WMW_RS15665 or WMW_RS07690 or WMW_RS06815 or WMW_RS06365 or WMW_RS15480 or WMW_RS10960 or WMW_RS09585 or WMW_RS03780).
- L-alanyl-L-glutamate [extracellular space] + ATP [cytosol] + H2O [cytosol] -> ADP [cytosol] + L-alanyl-L-glutamate [cytosol] + H+ [cytosol] + phosphate [cytosol]. L-alanyl-L-glutamate transport via ABC system, encoded by (WMW_RS15765 or WMW_RS06840) or (WMW_RS15755 or WMW_RS06830) or (WMW_RS15770 or WMW_RS06835) or (WMW_RS03780 or WMW_RS10960 or WMW_RS09585 or WMW_RS15480 or WMW_RS06815 or WMW_RS06365 or WMW_RS07690 or WMW_RS15665 or WMW_RS15750).
- L-alanylglycine [extracellular space] + ATP [cytosol] + H2O [cytosol] -> ADP [cytosol] + L-alanylglycine [cytosol] + H+ [cytosol] + phosphate [cytosol]. L-alanylglycine transport via ABC system, encoded by (WMW_RS06840 or WMW_RS15765) or (WMW_RS15755 or WMW_RS06830) or (WMW_RS06835 or WMW_RS15770) or (WMW_RS15750 or WMW_RS15665 or WMW_RS07690 or WMW_RS06365 or WMW_RS06815 or WMW_RS15480 or WMW_RS09585 or WMW_RS10960 or WMW_RS03780).
- L-alanyl-L-histidine [extracellular space] + ATP [cytosol] + H2O [cytosol] -> ADP [cytosol] + L-alanyl-L-histidine [cytosol] + H+ [cytosol] + phosphate [cytosol]. L-alanyl-L-histidine transport via ABC system, encoded by (WMW_RS15765 or WMW_RS06840) or (WMW_RS06830 or WMW_RS15755) or (WMW_RS06835 or WMW_RS15770) or (WMW_RS15665 or WMW_RS15750 or WMW_RS06815 or WMW_RS06365 or WMW_RS07690 or WMW_RS15480 or WMW_RS03780 or WMW_RS10960 or WMW_RS09585).
- L-alanyl-L-leucine [extracellular space] + ATP [cytosol] + H2O [cytosol] -> ADP [cytosol] + L-alanyl-L-leucine [cytosol] + H+ [cytosol] + phosphate [cytosol]. L-alanyl-L-leucine transport via ABC system, encoded by (WMW_RS06840 or WMW_RS15765) or (WMW_RS06830 or WMW_RS15755) or (WMW_RS15770 or WMW_RS06835) or (WMW_RS15665 or WMW_RS15750 or WMW_RS06815 or WMW_RS06365 or WMW_RS07690 or WMW_RS15480 or WMW_RS03780 or WMW_RS10960 or WMW_RS09585).
- L-alanine [extracellular space] <-> L-alanine [cytosol]. Transport of Alanine via Pat4, encoded by 1169295.3.904.peg.
- L-alanyl-L-threonine [extracellular space] + ATP [cytosol] + H2O [cytosol] -> ADP [cytosol] + L-alanyl-L-threonine [cytosol] + H+ [cytosol] + phosphate [cytosol]. L-alanyl-L-threonine transport via ABC system, encoded by (WMW_RS15765 or WMW_RS06840) or (WMW_RS15755 or WMW_RS06830) or (WMW_RS15770 or WMW_RS06835) or (WMW_RS03780 or WMW_RS09585 or WMW_RS10960 or WMW_RS15480 or WMW_RS06365 or WMW_RS06815 or WMW_RS07690 or WMW_RS15665 or WMW_RS15750).
- Allantoin [extracellular space] + H+ [extracellular space] <-> Allantoin [cytosol] + H+ [cytosol]. Allatoin transport in via proton symport, encoded by WMW_RS16500.
- Arbutin [extracellular space] + Phosphoenolpyruvate [cytosol] -> Arbutin 6-phosphate [cytosol] + Pyruvate [cytosol]. arbutin transport via PEP:Pyr PTS, encoded by WMW_RS05915 and (WMW_RS04735 or WMW_RS13385 or WMW_RS10080) and (WMW_RS13385 or WMW_RS10080 or WMW_RS04735) and (WMW_RS13385 or WMW_RS10080 or WMW_RS04735) and unknown gene.
- L-arabinose [extracellular space] + ATP [cytosol] + H2O [cytosol] -> ADP [cytosol] + L-arabinose [cytosol] + H+ [cytosol] + phosphate [cytosol]. L-arabinose transport via ABC system (EC 3.6.3.17), encoded by (WMW_RS12110 and WMW_RS12105 and WMW_RS12100) or WMW_RS06970.
- L-arginine [extracellular space] + ATP [cytosol] + H2O [cytosol] -> ADP [cytosol] + L-arginine [cytosol] + H+ [cytosol] + phosphate [cytosol]. L-arginine transport via ABC system (EC 3.6.3.21), encoded by 1169295.3.697_30.peg.
- L-arginine [extracellular space] + Ornithine [cytosol] <-> L-arginine [cytosol] + Ornithine [extracellular space]. Y+Lat2 Utilized Transport, encoded by 1169295.3.155.peg.
- L-arginine [extracellular space] + H+ [extracellular space] -> L-arginine [cytosol] + H+ [cytosol]. L arginine transport in via proton symport, no gene assigned.
- Arsenobetaine [extracellular space] + ATP [cytosol] + H2O [cytosol] -> ADP [cytosol] + Arsenobetaine [cytosol] + H+ [cytosol] + phosphate [cytosol]. arsenobetaine transport in via ABC system, encoded by WMW_RS13580 and WMW_RS13575 and WMW_RS13580.
- L-asparagine [extracellular space] + H+ [extracellular space] <-> L-asparagine [cytosol] + H+ [cytosol]. L-asparagine reversible transport via proton symport, no gene assigned.
- L-aspartate [extracellular space] + H+ [extracellular space] <-> L-aspartate [cytosol] + H+ [cytosol]. L-aspartate reversible transport via proton symport, no gene assigned.
- calcium(2+) [extracellular space] + H+ [cytosol] -> calcium(2+) [cytosol] + H+ [extracellular space]. Calcium transport via proton antiport, irreversible, no gene assigned.
- ATP [cytosol] + Cob(I)alamin [extracellular space] + H2O [cytosol] -> ADP [cytosol] + Cob(I)alamin [cytosol] + H+ [cytosol] + phosphate [cytosol]. Cob(1)alamin transport via ABC system (EC 3.6.3.33), encoded by WMW_RS10230 and WMW_RS10225 and WMW_RS10235 and unknown gene.
- ATP [cytosol] + Cob(II)alamin [extracellular space] + H2O [cytosol] -> ADP [cytosol] + Cob(II)alamin [cytosol] + H+ [cytosol] + phosphate [cytosol]. Cob(II)alamin transport via ABC system, encoded by WMW_RS10235 and WMW_RS10225 and WMW_RS10230.
- ATP [cytosol] + Cadmium [cytosol] + H2O [cytosol] -> ADP [cytosol] + Cadmium [extracellular space] + H+ [cytosol] + phosphate [cytosol]. cadmium transport out via ABC system (EC 3.6.3.3, 3.6.3.46), encoded by WMW_RS06140 or WMW_RS06665 or WMW_RS09375 or WMW_RS13505.
- cellobiose [extracellular space] + Phosphoenolpyruvate [cytosol] -> 6-Phospho-beta-D-glucosyl-(1,4)-D-glucose [cytosol] + Pyruvate [cytosol]. cellobiose transport via PEPPyr PTS, encoded by (WMW_RS07385 and (WMW_RS06490 or WMW_RS09690 or WMW_RS04845 or WMW_RS07360 or WMW_RS07390 or WMW_RS08170)) or (WMW_RS07380 or WMW_RS10855 or WMW_RS08165 or WMW_RS07355).
- ATP [cytosol] + L-cysteinylglycine [extracellular space] + H2O [cytosol] -> ADP [cytosol] + L-cysteinylglycine [cytosol] + H+ [cytosol] + phosphate [cytosol]. L-cysteinylglycine transport via ABC system, encoded by (WMW_RS15765 or WMW_RS06840) or (WMW_RS15755 or WMW_RS06830) or (WMW_RS15770 or WMW_RS06835) or (WMW_RS15480 or WMW_RS03780 or WMW_RS09585 or WMW_RS10960 or WMW_RS15665 or WMW_RS15750 or WMW_RS06365 or WMW_RS06815 or WMW_RS07690).
- ATP [cytosol] + Choline [extracellular space] + H2O [cytosol] -> ADP [cytosol] + Choline [cytosol] + H+ [cytosol] + phosphate [cytosol]. choline transport via ABC system, encoded by WMW_RS06615 and WMW_RS06625 and WMW_RS06620 and WMW_RS06630.
- ATP [cytosol] + Choline sulfate [extracellular space] + H2O [cytosol] -> ADP [cytosol] + Choline sulfate [cytosol] + H+ [cytosol] + phosphate [cytosol]. Choline ABC transport, encoded by WMW_RS06625 and WMW_RS06620 and WMW_RS06615 and WMW_RS06630.
- Citrate [extracellular space] + H+ [extracellular space] -> Citrate [cytosol] + H+ [cytosol]. citrate transport in via proton symport, no gene assigned.
- CO2 [extracellular space] <-> CO2 [cytosol]. CO2 Transporter via Diffusion, no gene assigned.
- Co2+ [cytosol] <-> Co2+ [extracellular space]. cobalt transport in/out via permease (no H+), encoded by WMW_RS07230.
- ATP [cytosol] + L-Carnitine [extracellular space] + H2O [cytosol] -> ADP [cytosol] + L-Carnitine [cytosol] + H+ [cytosol] + phosphate [cytosol]. L-carnitine transport via ABC system, encoded by WMW_RS06615 and WMW_RS06625 and WMW_RS06620 and WMW_RS06630.
- cytosine [extracellular space] + H+ [extracellular space] -> cytosine [cytosol] + H+ [cytosol]. cytosine transport in via proton symport, encoded by WMW_RS16500.
- ATP [cytosol] + crotonobetaine [extracellular space] + H2O [cytosol] -> ADP [cytosol] + crotonobetaine [cytosol] + H+ [cytosol] + phosphate [cytosol]. Crotono-betaine ABC transport, encoded by WMW_RS13580 and WMW_RS13575 and WMW_RS13580.
- L-cysteine [extracellular space] + H+ [extracellular space] <-> L-cysteine [cytosol] + H+ [cytosol]. L-cysteine reversible transport via proton symport, no gene assigned.
- ATP [cytosol] + Gemcitabine [extracellular space] + H2O [cytosol] -> ADP [cytosol] + Gemcitabine [cytosol] + H+ [cytosol] + phosphate [cytosol]. Gemcitabine (2,2-difluorodeoxycytidine) Purine nucleoside ABC transporter, encoded by 1169295.3.188_22.peg or 1169295.3.189_22.peg or 1169295.3.190_23.peg or 1169295.3.192_25.peg.
- 2,2-Difluorodeoxyuridine [cytosol] -> 2,2-Difluorodeoxyuridine [extracellular space]. 2,2-Difluorodeoxyuridine export, encoded by 1169295.3.188_22.peg or 1169295.3.189_22.peg or 1169295.3.190_23.peg or 1169295.3.192_25.peg.
- L-dopa [extracellular space] + Dopamine [cytosol] <-> L-dopa [cytosol] + Dopamine [extracellular space]. L-Dopa/Dopamine antiport, encoded by 1169295.3.443.peg.
- L-dopa [extracellular space] + Dopamine [cytosol] + H+ [cytosol] + Sodium [extracellular space] <-> L-dopa [cytosol] + Dopamine [extracellular space] + H+ [extracellular space] + Sodium [cytosol]. L-Dopa/Dopamine antiport via Na+ and proton, encoded by 1169295.3.444.peg.
- ATP [cytosol] + 2-deoxy-D-ribose [extracellular space] + H2O [cytosol] -> ADP [cytosol] + 2-deoxy-D-ribose [cytosol] + H+ [cytosol] + phosphate [cytosol]. Deoxyribose transport via ABC system, encoded by unknown gene and WMW_RS15115 and unknown genes.
- Ethanolamine [extracellular space] + H+ [extracellular space] -> Ethanolamine [cytosol] + H+ [cytosol]. Ethanolamine transport in via proton symport, encoded by WMW_RS10135.
- Ethanol [extracellular space] + H+ [extracellular space] <-> Ethanol [cytosol] + H+ [cytosol]. ethanol reversible transport via proton symport, no gene assigned.
- 5-Fluorocytosine [extracellular space] <-> 5-Fluorocytosine [cytosol]. 5-fluorocytosine transport via Faciliated Diffusion, no gene assigned.
- ATP [cytosol] + Fe2+ [extracellular space] + H2O [cytosol] -> ADP [cytosol] + Fe2+ [cytosol] + H+ [cytosol] + phosphate [cytosol]. iron (II) transport via ABC system, encoded by WMW_RS05460.
- ATP [cytosol] + Fe3+ [extracellular space] + H2O [cytosol] -> ADP [cytosol] + Fe3+ [cytosol] + H+ [cytosol] + phosphate [cytosol]. iron (III) transport via ABC system (EC 3.6.3.30), no gene assigned.
- ATP [cytosol] + Ferrichrome [extracellular space] + H2O [cytosol] -> ADP [cytosol] + Ferrichrome [cytosol] + H+ [cytosol] + phosphate [cytosol]. Ferrichrome transport via ABC module, encoded by ((WMW_RS15680 or WMW_RS15685) and WMW_RS15670 and WMW_RS15675) or (unknown gene and WMW_RS04255 and unknown genes.
- ATP [cytosol] + Folate [cytosol] + H2O [cytosol] -> ADP [cytosol] + Folate [extracellular space] + H+ [cytosol] + phosphate [cytosol]. Folate Transport by ABCa11, encoded by 1169295.3.743_25.peg.
- Folate [cytosol] -> Folate [extracellular space]. Folate secretion, no gene assigned.
- Formate [extracellular space] + H+ [extracellular space] <-> Formate [cytosol] + H+ [cytosol]. formate transport in via proton symport, encoded by WMW_RS15615 or WMW_RS09305.
- D-Fructose [extracellular space] + Phosphoenolpyruvate [cytosol] -> D-Fructose 1-phosphate [cytosol] + Pyruvate [cytosol]. D-fructose transport via PEP:Pyr PTS, encoded by (WMW_RS09615 or WMW_RS09625 or WMW_RS05945) and unknown gene and (WMW_RS09615 or WMW_RS09625 or WMW_RS05945) and WMW_RS05915 and (WMW_RS05945 or WMW_RS09625 or WMW_RS09615 or WMW_RS09620).
- D-Fructose [extracellular space] <-> D-Fructose [cytosol]. Transport of D-Fructose via Uniport, no gene assigned.
- galactitol [extracellular space] + Phosphoenolpyruvate [cytosol] -> Galactitol 1-phosphate [cytosol] + Pyruvate [cytosol]. Galactitol transport via PEP:Pyr PTS, encoded by unknown genes and WMW_RS05915 and unknown genes.
- ATP [cytosol] + D-Galactose [extracellular space] + H2O [cytosol] -> ADP [cytosol] + D-Galactose [cytosol] + H+ [cytosol] + phosphate [cytosol]. D-galactose transport via ABC system (EC 3.6.3.17), no gene assigned.
- D-Galactose [extracellular space] <-> D-Galactose [cytosol]. Galactose Transport (Uniport), no gene assigned.
- D-Glucosamine [extracellular space] + Phosphoenolpyruvate [cytosol] -> D-Glucosamine 6-phosphate [cytosol] + Pyruvate [cytosol]. D-glucosamine transport via PEP:Pyr PTS, encoded by unknown gene and WMW_RS05915.
- ATP [cytosol] + gamma-butyrobetaine [extracellular space] + H2O [cytosol] -> ADP [cytosol] + gamma-butyrobetaine [cytosol] + H+ [cytosol] + phosphate [cytosol]. gbbtn[c] ABC transport, encoded by WMW_RS13575 and WMW_RS13580 and WMW_RS13580.
- D-gluconate [extracellular space] + H+ [extracellular space] <-> D-gluconate [cytosol] + H+ [cytosol]. D-gluconate transport via proton symport, reversible, no gene assigned.
- ATP [cytosol] + D-glucose [extracellular space] + H2O [cytosol] -> ADP [cytosol] + D-glucose [cytosol] + H+ [cytosol] + phosphate [cytosol]. D-glucose transport via ABC system (EC 3.6.3.17), encoded by (WMW_RS12100 and WMW_RS12105 and WMW_RS12110) or WMW_RS06970.
- D-glucose [extracellular space] + Phosphoenolpyruvate [cytosol] -> D-Glucose 6-phosphate [cytosol] + Pyruvate [cytosol]. D-glucose transport via PEP:Pyr PTS, encoded by unknown genes and WMW_RS12845) or (WMW_RS05915 and unknown genes and WMW_RS12845 and unknown gene) or ((WMW_RS03630 or WMW_RS07065) and (WMW_RS07065 or WMW_RS03630)).
- ATP [cytosol] + L-glutamine [extracellular space] + H2O [cytosol] -> ADP [cytosol] + L-glutamine [cytosol] + H+ [cytosol] + phosphate [cytosol]. L-glutamine transport via ABC system (EC 3.6.3.21), encoded by 1169295.3.1404_24.peg.
- L-glutamate [extracellular space] + H+ [extracellular space] <-> L-glutamate [cytosol] + H+ [cytosol]. L-glutamate transport via proton symport, reversible, encoded by WMW_RS05030.
- ATP [cytosol] + Glycyl-L-asparagine [extracellular space] + H2O [cytosol] -> ADP [cytosol] + Glycyl-L-asparagine [cytosol] + H+ [cytosol] + phosphate [cytosol]. Glycyl-L-asparagine transport via ABC system, encoded by (WMW_RS15765 or WMW_RS06840) or (WMW_RS06830 or WMW_RS15755) or (WMW_RS15770 or WMW_RS06835) or (WMW_RS15665 or WMW_RS15750 or WMW_RS06815 or WMW_RS06365 or WMW_RS07690 or WMW_RS15480 or WMW_RS03780 or WMW_RS10960 or WMW_RS09585).
- ATP [cytosol] + Glycyl-L-aspartate [extracellular space] + H2O [cytosol] -> ADP [cytosol] + Glycyl-L-aspartate [cytosol] + H+ [cytosol] + phosphate [cytosol]. Glycyl-L-aspartate transport via ABC system, encoded by (WMW_RS15765 or WMW_RS06840) or (WMW_RS15755 or WMW_RS06830) or (WMW_RS06835 or WMW_RS15770) or (WMW_RS15665 or WMW_RS15750 or WMW_RS06365 or WMW_RS06815 or WMW_RS07690 or WMW_RS15480 or WMW_RS03780 or WMW_RS09585 or WMW_RS10960).
- ATP [cytosol] + glycine betaine [extracellular space] + H2O [cytosol] -> ADP [cytosol] + glycine betaine [cytosol] + H+ [cytosol] + phosphate [cytosol]. Glycine betaine transport via ABC system, encoded by (WMW_RS13580 and WMW_RS13575 and WMW_RS13580) or WMW_RS05735 or WMW_RS05740 or WMW_RS13575.
- ATP [cytosol] + Gly-Cys [extracellular space] + H2O [cytosol] -> ADP [cytosol] + Gly-Cys [cytosol] + H+ [cytosol] + phosphate [cytosol]. Gly-Cys ABC transporter, encoded by (WMW_RS15765 or WMW_RS06840) or (WMW_RS06830 or WMW_RS15755) or (WMW_RS06835 or WMW_RS15770) or (WMW_RS07690 or WMW_RS06815 or WMW_RS06365 or WMW_RS15750 or WMW_RS15665 or WMW_RS10960 or WMW_RS09585 or WMW_RS03780 or WMW_RS15480).
- Glycerol [cytosol] <-> Glycerol [extracellular space]. Glycerol Transport via Channel, encoded by WMW_RS11250.
- ATP [cytosol] + Glycyl-L-glutamine [extracellular space] + H2O [cytosol] -> ADP [cytosol] + Glycyl-L-glutamine [cytosol] + H+ [cytosol] + phosphate [cytosol]. Glycyl-L-glutamine transport via ABC system, encoded by (WMW_RS06840 or WMW_RS15765) or (WMW_RS15755 or WMW_RS06830) or (WMW_RS15770 or WMW_RS06835) or (WMW_RS09585 or WMW_RS10960 or WMW_RS03780 or WMW_RS15480 or WMW_RS07690 or WMW_RS06365 or WMW_RS06815 or WMW_RS15750 or WMW_RS15665).
- ATP [cytosol] + Glycyl-L-glutamate [extracellular space] + H2O [cytosol] -> ADP [cytosol] + Glycyl-L-glutamate [cytosol] + H+ [cytosol] + phosphate [cytosol]. Glycyl-L-glutamate transport via ABC system, encoded by (WMW_RS06840 or WMW_RS15765) or (WMW_RS15755 or WMW_RS06830) or (WMW_RS15770 or WMW_RS06835) or (WMW_RS06365 or WMW_RS06815 or WMW_RS07690 or WMW_RS15665 or WMW_RS15750 or WMW_RS03780 or WMW_RS09585 or WMW_RS10960 or WMW_RS15480).
- Glycylleucine [extracellular space] + H+ [extracellular space] -> Glycylleucine [cytosol] + H+ [cytosol]. Transport of Glycylleucine by the Apical Pept1 Amino Acid Transporters, encoded by (WMW_RS15765 or WMW_RS06840) or (WMW_RS06830 or WMW_RS15755) or (WMW_RS15770 or WMW_RS06835) or (WMW_RS15750 or WMW_RS15665 or WMW_RS07690 or WMW_RS06815 or WMW_RS06365 or WMW_RS15480 or WMW_RS10960 or WMW_RS09585 or WMW_RS03780).
- ATP [cytosol] + Glycyl-L-methionine [extracellular space] + H2O [cytosol] -> ADP [cytosol] + Glycyl-L-methionine [cytosol] + H+ [cytosol] + phosphate [cytosol]. Glycyl-L-methionine transport via ABC system, encoded by (WMW_RS06840 or WMW_RS15765) or (WMW_RS06830 or WMW_RS15755) or (WMW_RS06835 or WMW_RS15770) or (WMW_RS15750 or WMW_RS15665 or WMW_RS07690 or WMW_RS06815 or WMW_RS06365 or WMW_RS15480 or WMW_RS10960 or WMW_RS09585 or WMW_RS03780).

Subsystem: Transport, extracellular